A KEGG organism pathway
Organism: Curtobacterium sp. TXMA1 (Prokaryotes > Bacteria > Actinomycetota > Curtobacterium)
Projected from a reference pathway through KEGG orthologs, so not all of it need apply to this organism.
Only part of this genome's gene assignments is listed here.

[Reactions]
* Hexadecanoic acid => Palmitoyl-CoA. ATP + Hexadecanoic acid + CoA <=> AMP + Palmitoyl-CoA + Diphosphate (R01280, EC 6.2.1.3). Catalysed by long-chain-fatty-acid---CoA ligase: LCG91_04555.

Name of this pathway: Fatty acid metabolism - Curtobacterium sp. TXMA1
KEGG pathway curt01212
Class: Pathway map

[Modules complete in this genome]
* beta-Oxidation, acyl-CoA synthesis (M00086)
